One subsystem of Model Exported from COBRA Toolbox (emilpaulitz/PCM), a genome-scale metabolic model of an organism or community that the file does not name: 11 reactions and 37 genes.

1. D-glyceraldehyde-3-phosphate aldose-ketose-isomerase, EC 5.3.1.1
   Glyceraldehyde 3-phosphate <-> Dihydroxyacetone phosphate  (chloroplast)
   Genes: LOC119991716 or LOC120001285 or lcl_NC_052238.1_prot_XP_038705461.1_1567 or lcl_NC_052253.1_prot_XP_038694059.1_2538

2. D-fructose 1-phosphate D-glyceraldehyde-3-phosphate-lyase, EC 4.1.2.13
   D-Fructose 1-phosphate <-> 2 H+, proton + Dihydroxyacetone phosphate + D-Glyceraldehyde  (chloroplast)
   Genes: LOC119982008 or LOC119991177 or LOC120002438 or LOC120002835 or LOC120013440 or lcl_NC_052233.1_prot_XP_038681087.1_1593 or lcl_NC_052233.1_prot_XP_038721176.1_129 or lcl_NC_052238.1_prot_XP_038707146.1_1658 or lcl_NC_052238.1_prot_XP_038707605.1_1319 or lcl_NC_052253.1_prot_XP_038693348.1_1399

3. ATP:D-fructose-6-phosphate 1-phosphotransferase, EC 2.7.1.11
   Adenosine 5-triphosphate + H+, proton + D-Fructose 6-phosphate -> Adenosine 5-diphosphate + Fructose 1,6-bisphosphate  (chloroplast)
   Genes: LOC119985792 or LOC119995366 or LOC119996636 or LOC120012760

4. ATP:D-fructose 6-phosphotransferase, EC 2.7.1.1, 2.7.1.4
   Adenosine 5-triphosphate + H+, proton + D-Fructose -> Adenosine 5-diphosphate + D-Fructose 6-phosphate  (chloroplast)
   Genes: LOC119995203

5. ATP:D-fructose-6-phosphate 2-phosphotransferase, EC 2.7.1.105
   Adenosine 5-triphosphate + H+, proton + D-Fructose 6-phosphate -> Adenosine 5-diphosphate + beta-D-Fructose 2,6-bisphosphate  (chloroplast)
   Genes: Potri.014G145900 or Potri.005G037900 or Potri.001G279100 or Potri.009G073800
   Note: Evidence and GPR from Uniprot or BRENDA

6. GDP-L-fucose:NADP+ 4-oxidoreductase (3,5-epimerizing), EC 1.1.1.271
   Nicotinamide adenine dinucleotide phosphate - reduced + H+, proton + GDP-4-dehydro-6-deoxy-D-mannose -> Nicotinamide adenine dinucleotide phosphate + GDP-L-fucose  (chloroplast)
   Genes: lcl_NC_052248.1_prot_XP_038680863.1_1378
   Note: Imported from aragem model, gpr from Uniprot

7. ATP:L-fucose 1-phosphotransferase, EC 2.7.1.52
   Adenosine 5-triphosphate + H+, proton + L-Fucose -> Adenosine 5-diphosphate + L-Fucose 1-phosphate  (chloroplast)
   Genes: Potri.002G174800 or Potri.014G101400
   Note: Evidence and GPR from Uniprot or BRENDA

8. GDP:D-mannose-1-phosphate guanylyltransferase, EC 2.7.7.22
   Guanosine diphosphate + H+, proton + D-Mannose 1-phosphate -> Orthophosphate + GDP-mannose  (chloroplast)
   Genes: Potri.008G060100 or Potri.010G198800 or Potri.008G006700 or Potri.006G090300 or Potri.001G355600 or Potri.011G087200 or Potri.017G126100
   Note: Evidence and GPR from Uniprot or BRENDA

9. GDP-alpha-D-mannose 4,6-hydro-lyase (GDP-4-dehydro-alpha-D-rhamnose-forming);, EC 4.2.1.47
   GDP-mannose -> H2O, water + GDP-4-dehydro-6-deoxy-D-mannose  (chloroplast)
   Genes: Potri.005G116200 or Potri.007G013900
   Note: Evidence and GPR from Uniprot or BRENDA

10. D-mannose-6-phosphate aldose-ketose-isomerase, EC 5.3.1.8
   2 H+, proton + D-Mannose 6-phosphate -> D-Fructose 6-phosphate  (chloroplast)
   Genes: Potri.004G099100 or Potri.017G115500
   Note: Evidence and GPR from Uniprot or BRENDA

11. D-glucitol:NADP+ 1-oxidoreductase, EC 1.1.1.21
   Nicotinamide adenine dinucleotide phosphate + D-Sorbitol -> Nicotinamide adenine dinucleotide phosphate - reduced + H+, proton + alpha-D-Glucose  (chloroplast)
   Genes: unknown gene
   Note: Evidence and GPR from Uniprot or BRENDA

Genes: LOC119985792, LOC119995366, LOC119996636, LOC120012760, LOC119991716, LOC120001285, lcl_NC_052238.1_prot_XP_038705461.1_1567, lcl_NC_052253.1_prot_XP_038694059.1_2538, LOC119982008, LOC119991177, LOC120002438, LOC120002835, LOC120013440, lcl_NC_052233.1_prot_XP_038681087.1_1593, lcl_NC_052233.1_prot_XP_038721176.1_129, lcl_NC_052238.1_prot_XP_038707146.1_1658, lcl_NC_052238.1_prot_XP_038707605.1_1319, lcl_NC_052253.1_prot_XP_038693348.1_1399, LOC119995203, lcl_NC_052248.1_prot_XP_038680863.1_1378, Potri.002G174800, Potri.014G101400, Potri.005G116200, Potri.007G013900, Potri.008G060100, Potri.010G198800, Potri.008G006700, Potri.006G090300, Potri.001G355600, Potri.011G087200, Potri.017G126100, Potri.014G145900, Potri.005G037900, Potri.001G279100, Potri.009G073800, Potri.004G099100, Potri.017G115500

Subsystem: Fructose and mannose metabolism